One subsystem of AGORA 1.03 Listeria monocytogenes SLCC 2540, a genome-scale metabolic model of Listeria monocytogenes SLCC 2540: 25 reactions and 15 genes.

1. Carbamoyl-Phosphate Synthase (Glutamine-Hydrolysing), EC 6.3.5.5
   2 ATP + L-glutamine + H2O + Bicarbonate → 2 ADP + Carbamoyl phosphate + L-glutamate(1-) + 2 H+ + phosphate  (cytosol)
   Genes: 879089.6.peg.1917 and 879089.6.peg.1918

2. aspartate carbamoyltransferase, EC 2.1.3.2
   L-aspartate(1-) + Carbamoyl phosphate → N-Carbamoyl-L-aspartate + H+ + phosphate  (cytosol)
   Genes: 879089.6.peg.1920

3. Dihydroorotase, EC 3.5.2.3
   (S)-dihydroorotate + H2O ⇌ N-Carbamoyl-L-aspartate + H+  (cytosol)
   Genes: 879089.6.peg.1919

4. CTP Synthase (Glutamine), EC 6.3.4.2
   ATP + L-glutamine + H2O + UTP → ADP + CTP + L-glutamate(1-) + 2 H+ + phosphate  (cytosol)
   Genes: 879089.6.peg.2597

5. dihydoorotic acid dehydrogenase (quinone8)
   (S)-dihydroorotate + Ubiquinone-8 → Orotate + Ubiquinol-8  (cytosol)
   Genes: 879089.6.peg.1916 and 879089.6.peg.1915

6. Orotidine-5-phosphate pyrophosphate phosphoribosyltransferase
   Orotate + 5-Phospho-alpha-D-ribose 1-diphosphate → Orotidine 5-phosphate + Diphosphate  (cytosol)
   Genes: 879089.6.peg.1913

7. Orotidine-5-Phosphate Decarboxylase, EC 4.1.1.23
   H+ + Orotidine 5-phosphate → CO2 + UMP  (cytosol)
   Genes: 879089.6.peg.1914

8. dihydroorotic acid (menaquinone-8)
   (S)-dihydroorotate + Menaquinone 8 → Menaquinol 8 + Orotate  (cytosol)
   Genes: 879089.6.peg.1915 and 879089.6.peg.1916

9. Fumarate dependent DHORD, EC 1.3.98.1
   (S)-dihydroorotate + Fumarate → Orotate + Succinate  (cytosol)

10. (S)-Dihydroorotateoxygen oxidoreductase, EC 1.3.99.11
   (S)-dihydroorotate + O2 → Hydrogen peroxide + Orotate  (cytosol)
   Genes: 879089.6.peg.1916 and 879089.6.peg.1915

11. Uridine Kinase (ATP:Uridine), EC 2.7.1.213, 2.7.1.48
   ATP + Uridine → ADP + H+ + UMP  (cytosol)
   Genes: 879089.6.peg.1578

12. cytidine kinase (dCTP:Cytidine)
   Cytidine + dCTP → CMP + dCDP + H+  (cytosol)
   Genes: 879089.6.peg.1578

13. cytidine kinase (dUTP:Cytidine)
   Cytidine + dUTP → CMP + dUDP + H+  (cytosol)
   Genes: 879089.6.peg.1578

14. cytidine kinase (dATP:Cytidine)
   Cytidine + dATP → CMP + dADP + H+  (cytosol)
   Genes: 879089.6.peg.1578

15. cytidine kinase (dGTP:Cytidine)
   Cytidine + dGTP → CMP + dGDP + H+  (cytosol)
   Genes: 879089.6.peg.1578

16. cytidine kinase (dTTP:Cytidine)
   Cytidine + dTTP → CMP + dTDP + H+  (cytosol)
   Genes: 879089.6.peg.1578

17. uridine kinase (GTP:Uridine), EC 2.7.1.48
   GTP + Uridine → GDP + H+ + UMP  (cytosol)
   Genes: 879089.6.peg.1578

18. Urik3, EC 2.7.1.48
   ITP(3-) + Uridine → H+ + IDP(3-) + UMP  (cytosol)
   Genes: 879089.6.peg.1578

19. uridine kinase (UTP:Uridine)
   Uridine + UTP → H+ + UDP + UMP  (cytosol)
   Genes: 879089.6.peg.1578

20. uridine kinase (dCTP:Uridine)
   dCTP + Uridine → dCDP + H+ + UMP  (cytosol)
   Genes: 879089.6.peg.1578

21. uridine kinase (dUTP:Uridine)
   dUTP + Uridine → dUDP + H+ + UMP  (cytosol)
   Genes: 879089.6.peg.1578

22. uridine kinase (dATP:Uridine)
   dATP + Uridine → dADP + H+ + UMP  (cytosol)
   Genes: 879089.6.peg.1578

23. uridine kinase (dGTP:Uridine)
   dGTP + Uridine → dGDP + H+ + UMP  (cytosol)
   Genes: 879089.6.peg.1578

24. uridine kinase (dTTP:Uridine)
   dTTP + Uridine → dTDP + H+ + UMP  (cytosol)
   Genes: 879089.6.peg.1578

25. yUMP synthetase
   alpha-D-Ribose 5-phosphate + uracil ⇌ H2O + Pseudouridine 5-phosphate  (cytosol)
   Genes: (879089.6.peg.2641 and 879089.6.peg.1378) or (879089.6.peg.2376 and 879089.6.peg.1925 and 879089.6.peg.2031)

Subsystem: Pyrimidine synthesis